# Phenylalanine metabolism - Desulfuromonas sp. AOP6
KEGG pathway dep00360
Organism: Desulfuromonas sp. AOP6 (Prokaryotes > Bacteria > Thermodesulfobacteriota > Desulfuromonas)
The steps and any description are KEGG's general ones. This genome's genes are matched to them by orthology.
Class: Metabolism > Amino acid metabolism

## Reactions
- Phenylacetic acid => Phenylacetyl-CoA. ATP + Phenylacetic acid + CoA <=> AMP + Diphosphate + Phenylacetyl-CoA (R02539, EC 6.2.1.30). Catalysed by phenylacetate-CoA ligase: paaK-1 (AOP6_1551), paaK-2 (AOP6_1553).
- (3S)-3-Hydroxyadipyl-CoA => 3-Oxoadipyl-CoA. (3S)-3-Hydroxyadipyl-CoA + NAD+ <=> 3-Oxoadipyl-CoA + NADH + H+ (R06941, EC 1.1.1.157). Catalysed by 3-hydroxybutyryl-CoA dehydrogenase: AOP6_1746.
- Phenylpyruvate <=> L-Phenylalanine. L-Phenylalanine + 2-Oxoglutarate <=> Phenylpyruvate + L-Glutamate (R00694, EC 2.6.1.1, 2.6.1.9). Catalysed by histidinol-phosphate aminotransferase: hisC (AOP6_0164); aspartate aminotransferase: AOP6_1417.
- L-Phenylalanine => 2-Phenylacetamide. L-Phenylalanine + Oxygen <=> 2-Phenylacetamide + CO2 (R00698, EC 1.11.1.21). Catalysed by catalase-peroxidase: katG (AOP6_0342).
